Clostridium_pasteurianum_BC1_SEED_model (Waschina/gapseqEval): Fatty acid elongation
Organism: Clostridium pasteurianum BC1
6 reactions and 3 genes.
The model file names no subsystems; reactions are grouped by the subsystem or pathway that their identifiers have in BiGG, VMH, KEGG or MetaCyc, so a group may be only a fragment of its pathway.

1. Hexanoyl-CoA:acetyl-CoA C-acyltransferase, EC 2.3.1.16
   Acetyl-CoA + Hexanoyl-CoA <=> CoA + 3-Oxooctanoyl-CoA  (cytosol_0)
   Genes: fig|86416.3.peg.2075

2. Octanoyl-CoA:acetyl-CoA C-acyltransferase, EC 2.3.1.16
   Acetyl-CoA + Octanoyl-CoA <=> CoA + 3-Oxodecanoyl-CoA  (cytosol_0)
   Genes: fig|86416.3.peg.2075

3. myristoyl-CoA:acetylCoA C-myristoyltransferase, EC 2.3.1.155, 2.3.1.16
   Acetyl-CoA + Myristoyl-CoA <=> CoA + 3-Oxopalmitoyl-CoA  (cytosol_0)
   Genes: fig|86416.3.peg.2075

4. Decanoyl-CoA:acetyl-CoA C-acyltransferase, EC 2.3.1.16
   Acetyl-CoA + Decanoyl-CoA <=> CoA + 3-Oxododecanoyl-CoA  (cytosol_0)
   Genes: fig|86416.3.peg.2075

5. butanoyl CoA acetyl CoA C butanoyltransferase, EC 2.3.1.16, 2.3.1.9
   Acetyl-CoA + Butyryl-CoA <=> CoA + 3-Oxohexanoyl-CoA  (cytosol_0)
   Genes: fig|86416.3.peg.2075 or (fig|86416.3.peg.2075 or fig|86416.3.peg.4393 or fig|86416.3.peg.3259)

6. Lauroyl-CoA:acetyl-CoA C-acyltransferase, EC 2.3.1.16
   Acetyl-CoA + Lauroyl-CoA <=> CoA + 3-Oxotetradecanoyl-CoA  (cytosol_0)
   Genes: fig|86416.3.peg.2075

Genes: fig|86416.3.peg.2075, fig|86416.3.peg.4393, fig|86416.3.peg.3259